One subsystem of Clostridium_18 (cgj-tang/MAMBO_MCMC_run), a genome-scale metabolic model of Clostridium novyi NT: 7 reactions and 6 genes.
The model file names no subsystems; reactions are grouped by the subsystem or pathway that their identifiers have in BiGG, VMH, KEGG or MetaCyc, so a group may be only a fragment of its pathway.

- ATP + Thiamin ⇌ AMP + TPP + H+ in the cytosol_0. ATP thiamine diphosphotransferase (EC 2.7.6.2), encoded by fig|386415.7.peg.1339.
- H2O + Thiamin → H+ + Toxopyrimidine + 4-Methyl-5--2-hydroxyethyl-thiazole in the cytosol_0. Thiamin hydrolase (EC 3.5.99.2), encoded by fig|386415.7.peg.589.
- ATP + Toxopyrimidine ⇌ ADP + H+ + 4-Amino-5-phosphomethyl-2-methylpyrimidine in the cytosol_0. ATP:4-amino-5-hydroxymethyl-2-methylpyrimidine 5-phosphotransferase (EC 2.7.1.49), encoded by fig|386415.7.peg.1786.
- ATP + H+ + 4-Amino-5-phosphomethyl-2-methylpyrimidine ⇌ ADP + 4-Amino-2-methyl-5-diphosphomethylpyrimidine in the cytosol_0. ATP:4-amino-2-methyl-5-phosphomethylpyrimidine phosphotransferase (EC 2.7.4.7), encoded by fig|386415.7.peg.1786.
- 4-Methyl-5--2-phosphoethyl-thiazole + 4-Amino-2-methyl-5-diphosphomethylpyrimidine ⇌ PPi + Thiamine phosphate in the cytosol_0. 2 methyl 4 amino 5 hydroxymethylpyrimidine diphosphate 4 methyl 5 2 phosphoethyl thiazole 2 methyl 4 aminopyridine 5 methenyltransferase (EC 2.5.1.3), encoded by fig|386415.7.peg.1788.
- ATP + 4-Methyl-5--2-hydroxyethyl-thiazole ⇌ ADP + H+ + 4-Methyl-5--2-phosphoethyl-thiazole in the cytosol_0. ATP:4-methyl-5-(2-hydroxyethyl)-thiazole 2-phosphotransferase (EC 2.7.1.50), encoded by fig|386415.7.peg.1787.
- Pyruvate + H+ + Glyceraldehyde3-phosphate → CO2 + 1-deoxy-D-xylulose5-phosphate in the cytosol_0. 1-Deoxy-D-xylulose-5-phosphate pyruvate-lyase (carboxylating) (EC 2.2.1.7), encoded by fig|386415.7.peg.1085.

Genes: fig|386415.7.peg.1788, fig|386415.7.peg.1786, fig|386415.7.peg.1339, fig|386415.7.peg.589, fig|386415.7.peg.1085, fig|386415.7.peg.1787

Subsystem: Thiamine metabolism